nanno_CCMP537_ori (svooss/iSO1949_N_oceanica-GEM): Purine metabolism
Organism: an organism or community that the file does not name
90 reactions and 51 genes.

1. ADP:ATP adenylyltransferase, EC 2.7.7.53
   ADP + ATP + H+ → P1,P4-Bis(5'-adenosyl) tetraphosphate + Phosphate  (nucleus)
   Genes: NSV4U007617.m.25838

2. adenosine kinase, mitochondria
   Adenosine + ATP → ADP + AMP + H+  (mitochondrion)
   Genes: NSV4U001965.m.17597 or NSV4U001510.m.16802

3. ADP-apyrase
   ADP + H2O → AMP + H+ + Phosphate  (cytoplasm)
   Genes: evm.model.NODE_14518_length_58774_cov_28.934870.6

4. adenylosuccinate synthase, chloroplast, EC 6.3.4.4
   L-Aspartate + GTP + IMP → N6-(1,2-Dicarboxyethyl)-AMP + GDP + 3 H+ + Phosphate  (H)
   Genes: NSV4U001249.m.16316

5. dGTP:pyruvate 2-O-phosphotransferase, mitochondria, EC 2.7.1.40
   dGDP + 2 H+ + Phosphoenolpyruvate → dGTP + Pyruvate  (mitochondrion)
   Genes: evm.model.NODE_1518_length_14276_cov_25.418045.3

6. AMP-5'-nucleotidase
   AMP + H2O → Adenosine + Phosphate  (cytoplasm)
   Genes: evm.model.NODE_12961_length_10621_cov_25.004896.2

7. adenosine deaminase
   Adenosine + H+ + H2O → Inosine + Ammonium  (cytoplasm)
   Genes: NSV4U009715.m.28508 Closed in the default model.

8. adenosine kinase
   Adenosine + ATP → ADP + AMP + H+  (cytoplasm)
   Genes: NSV4U001965.m.17597 or NSV4U001510.m.16802

9. AMP deaminase
   AMP + H+ + H2O → IMP + Ammonium  (cytoplasm)
   Genes: evm.model.NODE_7693_length_87213_cov_27.013094.1 Closed in the default model.

10. adenylosuccinate synthase, EC 6.3.4.4
   L-Aspartate + GTP + IMP → N6-(1,2-Dicarboxyethyl)-AMP + GDP + 2 H+ + Phosphate  (cytoplasm)
   Genes: NSV4U001249.m.16316

11. N6-(1,2-dicarboxyethyl)AMP AMP-lyase (fumarate-forming)
   N6-(1,2-Dicarboxyethyl)-AMP → AMP + Fumarate  (cytoplasm)
   Genes: evm.model.NODE_9973_length_179428_cov_24.782236.17

12. 1-(5'-Phosphoribosyl)-5-amino-4-(N-succinocarboxamide)-imidazole AMP-lyase
   (S)-2-[5-Amino-1-(5-phospho-D-ribosyl)imidazole-4-carboxamido]succinate ⇌ 5-Amino-1-(5-Phospho-D-ribosyl)imidazole-4-carboxamide + Fumarate  (cytoplasm)
   Genes: evm.model.NODE_9973_length_179428_cov_24.782236.17

13. phosphoribosylaminoimidazolecarboxamide formyltransferase
   10-Formyltetrahydrofolate + 5-Amino-1-(5-Phospho-D-ribosyl)imidazole-4-carboxamide ⇌ 5-Formamido-1-(5-phospho-D-ribosyl)imidazole-4-carboxamide + 5,6,7,8-Tetrahydrofolate  (cytoplasm)
   Genes: evm.model.NODE_9757_length_73537_cov_28.827461.7

14. IMP cyclohydrolase
   5-Formamido-1-(5-phospho-D-ribosyl)imidazole-4-carboxamide ⇌ H2O + IMP  (cytoplasm)
   Genes: evm.model.NODE_9757_length_73537_cov_28.827461.7

15. hypoxanthine phosphoribosyltransferase
   Hypoxanthine + 5-Phospho-alpha-D-ribose 1-diphosphate ⇌ IMP + Diphosphate  (cytoplasm)
   Genes: evm.model.NODE_11475_length_219056_cov_29.175604.55

16. IMP-5'-nucleotidase
   H2O + IMP → Inosine + Phosphate  (cytoplasm)
   Genes: evm.model.NODE_12961_length_10621_cov_25.004896.2

17. IMP dehydrogenase, EC 1.1.1.205
   H2O + IMP + NAD+ → H+ + NADH + Xanthosine 5'-phosphate  (cytoplasm)
   Genes: evm.model.NODE_1293_length_138555_cov_23.791967.26

18. GMP synthase, cytosol, EC 6.3.5.2
   ATP + Ammonium + Xanthosine 5'-phosphate → AMP + GMP + 2 H+ + Diphosphate  (cytoplasm)
   Genes: NSV4U001918.m.17516

19. ATP:GMP phosphotransferase
   ATP + GMP → ADP + GDP  (cytoplasm)
   Genes: evm.model.NODE_2175_length_118215_cov_32.986847.18

20. GMP-5'-nucleotidase, EC 3.1.3.5
   GMP + H2O → Guanosine + H+ + Phosphate  (cytoplasm)
   Genes: evm.model.NODE_12961_length_10621_cov_25.004896.2

21. GMP:diphosphate 5-phospho-alpha-D-ribosyltransferase, EC 2.4.2.22, 2.4.2.7, 2.4.2.8
   Guanine + H+ + 5-Phospho-alpha-D-ribose 1-diphosphate ⇌ GMP + Diphosphate  (cytoplasm)
   Genes: evm.model.NODE_2177_length_31239_cov_32.154549.6 or evm.model.NODE_11475_length_219056_cov_29.175604.55

22. GMP synthase (glutamine-hydrolysing), cytosol
   ATP + L-Glutamine + H2O + Xanthosine 5'-phosphate → AMP + L-Glutamate + GMP + 2 H+ + Diphosphate  (cytoplasm)
   Genes: NSV4U001918.m.17516

23. XMP-5'-nucleotidase
   H2O + Xanthosine 5'-phosphate → Phosphate + Xanthosine  (cytoplasm)
   Genes: evm.model.NODE_12961_length_10621_cov_25.004896.2

24. XMP:pyrophosphate phosphoribosyltransferase
   5-Phospho-alpha-D-ribose 1-diphosphate + Xanthine ⇌ Diphosphate + Xanthosine 5'-phosphate  (cytoplasm)
   Genes: evm.model.NODE_11475_length_219056_cov_29.175604.55

25. phosphoribosylglycinamide formyltransferase, cytosol
   10-Formyltetrahydrofolate + N1-(5-Phospho-D-ribosyl)glycinamide ⇌ N2-Formyl-N1-(5-phospho-D-ribosyl)glycinamide + H+ + 5,6,7,8-Tetrahydrofolate  (cytoplasm)

26. phosphoribosylformylglycinamidine synthase, EC 6.3.5.3
   ATP + N2-Formyl-N1-(5-phospho-D-ribosyl)glycinamide + L-Glutamine + H2O → ADP + 2-(Formamido)-N1-(5-phospho-D-ribosyl)acetamidine + L-Glutamate + H+ + Phosphate  (cytoplasm)
   Genes: evm.model.NODE_12931_length_99673_cov_24.628796.19 or evm.model.NODE_7530_length_125968_cov_28.826210.15

27. phosphoribosylformylglycinamidine cyclo-ligase, EC 6.3.3.1
   ATP + 2-(Formamido)-N1-(5-phospho-D-ribosyl)acetamidine → ADP + 5-amino-1-(5-phospho-D-ribosyl)imidazole + Phosphate  (cytoplasm)
   Genes: evm.model.NODE_23672_length_10764_cov_52.890095.4

28. phosphoribosylaminoimidazole carboxylase, cytosol, EC 4.1.1.21
   5-amino-1-(5-phospho-D-ribosyl)imidazole + CO2 ⇌ 5-amino-1-(5-phospho-D-ribosyl)imidazole-4-carboxylate + 2 H+  (cytoplasm)
   Genes: NSV4U001419.m.16619 or NSV4U001790.m.17276

29. phosphoribosylaminoimidazolesuccinocarboxamide synthase, cytosol, EC 6.3.3.1
   5-amino-1-(5-phospho-D-ribosyl)imidazole-4-carboxylate + L-Aspartate + ATP → (S)-2-[5-Amino-1-(5-phospho-D-ribosyl)imidazole-4-carboxamido]succinate + ADP + H+ + Phosphate  (cytoplasm)
   Genes: NSV4U004047.m.20914

30. APS:ATP adenylyltransferase, EC 2.7.7.53
   Adenosine 5'-phosphosulfate + ATP → P1,P4-Bis(5'-adenosyl) tetraphosphate + Sulfate  (nucleus)
   Genes: NSV4U007617.m.25838

31. ADP-ribose diphosphatase
   ADPribose + H2O → AMP + 2 H+ + alpha-D-Ribose 5-phosphate  (cytoplasm)
   Genes: NSV4U002615.m.18645 or evm.model.NODE_10050_length_19795_cov_30.279768.4

32. ribose-phosphate diphosphokinase
   ATP + alpha-D-Ribose 5-phosphate → AMP + H+ + 5-Phospho-alpha-D-ribose 1-diphosphate  (cytoplasm)
   Genes: evm.model.NODE_17816_length_40853_cov_24.565760.1 or NSV4U010435.m.29246 or NSV4U008738.m.27346

33. AMP:diphosphate phospho-D-ribosyltransferase
   Adenine + 5-Phospho-alpha-D-ribose 1-diphosphate ⇌ AMP + Diphosphate  (cytoplasm)
   Genes: evm.model.NODE_2177_length_31239_cov_32.154549.6 or evm.model.NODE_11475_length_219056_cov_29.175604.55

34. 5-phosphoribosylamine:diphosphate phospho-alpha-D-ribosyltransferase (glutamate-amidating)
   L-Glutamine + H2O + 5-Phospho-alpha-D-ribose 1-diphosphate → L-Glutamate + Diphosphate + 5-Phospho-beta-D-ribosylamine  (cytoplasm)
   Genes: evm.model.NODE_147_length_78878_cov_27.800312.2

35. phosphoribosylamine---glycine ligase, EC 6.3.4.13
   ATP + Glycine + 5-Phospho-beta-D-ribosylamine → ADP + N1-(5-Phospho-D-ribosyl)glycinamide + 2 H+ + Phosphate  (cytoplasm)
   Genes: evm.model.NODE_8291_length_32038_cov_42.895561.4 or evm.model.NODE_14507_length_122425_cov_25.969965.3

36. allantoate amidinohydrolase, EC 3.5.3.4
   Allantoate + H+ + H2O ⇌ (-)-Ureidoglycolate + Urea  (mitochondrion)
   Genes: evm.model.NODE_3058_length_13163_cov_47.943249.6

37. ATP:AMP phosphotransferase
   AMP + ATP → 2 ADP  (cytoplasm)
   Genes: NSV4U006283.m.24107

38. ATP:AMP phosphotransferase, chloroplast, EC 2.7.4.3
   AMP + ATP → 2 ADP  (H)
   Genes: NSV4U000049.m.13887

39. ATP:dAMP phosphotransferase
   ATP + dAMP → ADP + dADP  (cytoplasm)
   Genes: NSV4U006283.m.24107

40. nucleoside-diphosphate kinase
   ATP + dADP → ADP + dATP  (cytoplasm)
   Genes: NSV4U005778.m.23450

41. Ribonucleoside triphosphate reductase  ATP, EC 1.17.4.2
   dATP + H2O + Oxidized thioredoxin ⇌ ATP + Reduced thioredoxin  (cytoplasm)

42. 2'-Deoxyadenosine 5'-diphosphate:oxidized-thioredoxin 2'-oxidoreductase
   ADP + Reduced thioredoxin → dADP + H2O + Oxidized thioredoxin  (cytoplasm)
   Genes: NSV4U000187.m.14177

43. Ribonucleoside triphosphate reductase  GTP, EC 1.17.4.2
   dGTP + H2O + Oxidized thioredoxin ⇌ GTP + Reduced thioredoxin  (cytoplasm)

44. 2'-Deoxyguanosine 5'-diphosphate:oxidized-thioredoxin 2'-oxidoreductase
   GDP + Reduced thioredoxin → dGDP + H2O + Oxidized thioredoxin  (cytoplasm)
   Genes: NSV4U000187.m.14177

45. dGTP:pyruvate 2-O-phosphotransferase, cytosol, EC 2.7.1.40
   dGDP + H+ + Phosphoenolpyruvate → dGTP + Pyruvate  (cytoplasm)
   Genes: evm.model.NODE_1518_length_14276_cov_25.418045.3

46. 2'-Deoxyguanosine 5'-triphosphate diphosphohydrolase
   dGTP + H2O → dGMP + H+ + Diphosphate  (cytoplasm)
   Genes: evm.model.NODE_147_length_78878_cov_27.800312.8

47. ATP:dGMP phosphotransferase
   ATP + dGMP → ADP + dGDP  (cytoplasm)
   Genes: evm.model.NODE_2175_length_118215_cov_32.986847.18

48. ATP:dGDP phosphotransferase
   ATP + dGDP → ADP + dGTP  (cytoplasm)
   Genes: NSV4U005778.m.23450

49. 2'-Deoxyguanosine 5'-monophosphate phosphohydrolase
   dGMP + H2O ⇌ Deoxyguanosine + Phosphate  (cytoplasm)
   Genes: evm.model.NODE_12961_length_10621_cov_25.004896.2

50. ATP:dAMP phosphotransferase, chloroplast, EC 2.7.4.11, 2.7.4.13, 2.7.4.3
   ATP + dAMP → ADP + dADP  (H)
   Genes: NSV4U000049.m.13887

51. ATP:dGDP phosphotransferase, mitochondria, EC 2.7.4.6
   ATP + dGDP + H+ → ADP + dGTP  (mitochondrion)
   Genes: NSV4U005778.m.23450

52. ATP:GDP phosphotransferase
   ATP + GDP → ADP + GTP  (cytoplasm)
   Genes: NSV4U005778.m.23450

53. ATP:GDP phosphotransferase, mitochondria, EC 2.7.4.6
   ATP + GDP + H+ → ADP + GTP  (mitochondrion)
   Genes: NSV4U005778.m.23450

54. ATP:IDP phosphotransferase
   ATP + IDP → ADP + ITP  (cytoplasm)
   Genes: NSV4U005778.m.23450

55. Inosine 5'-triphosphate pyrophosphohydrolase
   H2O + ITP → H+ + IMP + Diphosphate  (cytoplasm)
   Genes: evm.model.NODE_147_length_78878_cov_27.800312.8

56. ATP:IDP phosphotransferase, mitochondria
   ATP + IDP → ADP + ITP  (mitochondrion)
   Genes: NSV4U005778.m.23450

57. ATP phosphohydrolase
   ATP + H2O → ADP + H+ + Phosphate  (cytoplasm)
   Genes: evm.model.NODE_7095_length_2151_cov_27.282660.1 or evm.model.NODE_14518_length_58774_cov_28.934870.6

58. ATP phosphohydrolase, mitochondria, EC 3.6.1.15, 3.6.1.3, 3.6.1.5
   ATP + H2O → ADP + H+ + Phosphate  (mitochondrion)
   Genes: evm.model.NODE_7095_length_2151_cov_27.282660.1 or evm.model.NODE_14518_length_58774_cov_28.934870.6

59. Adenosine 3',5'-bisphosphate 3'-phosphohydrolase, EC 3.1.3.7, 3.1.3.97
   H2O + Adenosine 3',5'-bisphosphate → AMP + Phosphate  (cytoplasm)
   Genes: evm.model.NODE_2080_length_84521_cov_33.951492.23

60. bis(5'-adenosyl)-triphosphatase, EC 3.6.1.29
   P1,P3-Bis(5'-adenosyl) triphosphate + H2O → ADP + AMP + 2 H+  (nucleus)
   Genes: evm.model.NODE_7491_length_2276_cov_39.675308.1 or evm.model.NODE_7466_length_11404_cov_35.280426.3 or NSV4U003058.m.19377

61. 2'-Deoxyadenosine 5'-monophosphate phosphohydrolase
   dAMP + H2O ⇌ Deoxyadenosine + Phosphate  (cytoplasm)
   Genes: evm.model.NODE_12961_length_10621_cov_25.004896.2

62. adenosine deaminase
   Deoxyadenosine + H+ + H2O → Deoxyinosine + Ammonium  (cytoplasm)
   Genes: NSV4U009715.m.28508 Closed in the default model.

63. dATP:pyruvate 2-O-phosphotransferase, EC 2.7.1.40
   dADP + H+ + Phosphoenolpyruvate → dATP + Pyruvate  (mitochondrion)
   Genes: evm.model.NODE_1518_length_14276_cov_25.418045.3

64. GDP-apyrase
   GDP + H2O → GMP + H+ + Phosphate  (cytoplasm)
   Genes: evm.model.NODE_14518_length_58774_cov_28.934870.6

65. GTP-apyrase
   GTP + H2O → GDP + H+ + Phosphate  (cytoplasm)
   Genes: evm.model.NODE_14518_length_58774_cov_28.934870.6

66. ATP:GTP 3'-diphosphotransferase, EC 2.7.6.5
   ATP + GTP ⇌ AMP + Guanosine 3'-diphosphate 5'-triphosphate  (cytoplasm)
   Genes: evm.model.NODE_27540_length_154672_cov_24.370798.36

67. Guanosine 3'-diphosphate 5'-triphosphate 5'-phosphohydrolase, EC 3.6.1.11, 3.6.1.40
   Guanosine 3'-diphosphate 5'-triphosphate + H2O ⇌ 2 H+ + Phosphate + Guanosine 3',5'-bis(diphosphate)  (cytoplasm)
   Genes: NSV4U004260.m.21224

68. guanosine-3',5'-bis(diphosphate) 3'-diphosphatase
   H2O + Guanosine 3',5'-bis(diphosphate) ⇌ GDP + Diphosphate  (cytoplasm)
   Genes: evm.model.NODE_27540_length_154672_cov_24.370798.36

69. GTP:pyruvate 2-O-phosphotransferase, Cytosol
   GDP + H+ + Phosphoenolpyruvate → GTP + Pyruvate  (cytoplasm)
   Genes: evm.model.NODE_1518_length_14276_cov_25.418045.3

70. GTP:pyruvate 2-O-phosphotransferase, mitochondria, EC 2.7.1.40
   GDP + 2 H+ + Phosphoenolpyruvate → GTP + Pyruvate  (mitochondrion)
   Genes: evm.model.NODE_1518_length_14276_cov_25.418045.3

71. guanine deaminase, EC 3.5.4.3
   Guanine + 2 H+ + H2O → Ammonium + Xanthine  (cytoplasm)
   Genes: NSV4U001592.m.16965 or NSV4U001592.m.16966 or NSV4U015174.m.33547 Closed in the default model.

72. xanthine dehydrogenase
   H2O + NAD+ + Xanthine → H+ + NADH + Urate  (cytoplasm)
   Genes: evm.model.NODE_19417_length_71271_cov_37.836945.15

73. IDP-apyrase, EC 3.6.1.5, 3.6.1.6, 3.6.1.64
   H2O + IDP → H+ + IMP + Phosphate  (cytoplasm)
   Genes: evm.model.NODE_14518_length_58774_cov_28.934870.6

74. IMP dehydrogenase, mitochondria, EC 1.1.1.205
   H2O + IMP + NAD+ → H+ + NADH + Xanthosine 5'-phosphate  (mitochondrion)
   Genes: evm.model.NODE_1293_length_138555_cov_23.791967.26

75. GMP synthase (glutamine-hydrolysing), mitochondria
   ATP + L-Glutamine + H2O + Xanthosine 5'-phosphate → AMP + L-Glutamate + GMP + 4 H+ + Diphosphate  (mitochondrion)
   Genes: NSV4U001918.m.17516

76. GMP synthase, mitochondria, EC 6.3.5.2
   ATP + Ammonium + Xanthosine 5'-phosphate → AMP + GMP + 4 H+ + Diphosphate  (mitochondrion)
   Genes: NSV4U001918.m.17516

77. ITP-apyrase
   H+ + IDP + Phosphate → H2O + ITP  (cytoplasm)
   Genes: evm.model.NODE_14518_length_58774_cov_28.934870.6

78. nucleoside-diphosphate kinase, mitochondria
   ATP + dADP → ADP + dATP  (mitochondrion)
   Genes: NSV4U005778.m.23450

79. nucleoside-triphosphate diphosphatase (GTP)
   GTP + H2O → GMP + H+ + Diphosphate  (cytoplasm)
   Genes: evm.model.NODE_147_length_78878_cov_27.800312.8

80. nucleoside-triphosphate diphosphatase (XTP)
   H2O + XTP → H+ + Diphosphate + Xanthosine 5'-phosphate  (cytoplasm)
   Genes: evm.model.NODE_147_length_78878_cov_27.800312.8

81. phosphoribosylamine---glycine ligase, chloroplast, EC 6.3.4.13
   ATP + Glycine + 5-Phospho-beta-D-ribosylamine → ADP + N1-(5-Phospho-D-ribosyl)glycinamide + H+ + Phosphate  (H)
   Genes: evm.model.NODE_8291_length_32038_cov_42.895561.4 or evm.model.NODE_14507_length_122425_cov_25.969965.3

82. phosphoribosylformylglycinamidine synthase, chloroplast, EC 6.3.5.3
   ATP + N2-Formyl-N1-(5-phospho-D-ribosyl)glycinamide + L-Glutamine + H2O → ADP + 2-(Formamido)-N1-(5-phospho-D-ribosyl)acetamidine + L-Glutamate + H+ + Phosphate  (H)
   Genes: evm.model.NODE_12931_length_99673_cov_24.628796.19 or evm.model.NODE_7530_length_125968_cov_28.826210.15

83. phosphoribosylformylglycinamidine cyclo-ligase, chloroplast, EC 6.3.3.1
   ATP + 2-(Formamido)-N1-(5-phospho-D-ribosyl)acetamidine → ADP + 5-amino-1-(5-phospho-D-ribosyl)imidazole + H+ + Phosphate  (H)
   Genes: evm.model.NODE_23672_length_10764_cov_52.890095.4

84. phosphoribosylaminoimidazole carboxylase, chloroplast, EC 4.1.1.21
   5-amino-1-(5-phospho-D-ribosyl)imidazole + CO2 ⇌ 5-amino-1-(5-phospho-D-ribosyl)imidazole-4-carboxylate + H+  (H)
   Genes: NSV4U001419.m.16619 or NSV4U001790.m.17276

85. phosphoribosylaminoimidazolesuccinocarboxamide synthase, chloroplast, EC 6.3.2.6
   5-amino-1-(5-phospho-D-ribosyl)imidazole-4-carboxylate + L-Aspartate + ATP → (S)-2-[5-Amino-1-(5-phospho-D-ribosyl)imidazole-4-carboxamido]succinate + ADP + H+ + Phosphate  (H)
   Genes: NSV4U004047.m.20914

86. sulfate adenylyltransferase
   ATP + H+ + Sulfate → Adenosine 5'-phosphosulfate + Diphosphate  (cytoplasm)
   Genes: evm.model.NODE_4071_length_4102_cov_33.380547.1

87. urate oxidase, EC 1.7.3.3
   H2O + O2 + Urate → 5-Hydroxyisourate + H+ + Hydrogen peroxide  (mitochondrion)
   Genes: evm.model.NODE_4932_length_33462_cov_21.923407.8 or evm.model.NODE_4932_length_33462_cov_21.923407.7

88. hydroxyisourate hydrolase, EC 3.5.2.17
   5-Hydroxyisourate + H2O → 5-Hydroxy-2-oxo-4-ureido-2,5-dihydro-1H-imidazole-5-carboxylate  (mitochondrion)
   Genes: NSV4U001726.m.17166

89. allantoin synthetase
   5-Hydroxy-2-oxo-4-ureido-2,5-dihydro-1H-imidazole-5-carboxylate → Allantoin + CO2 + H+  (mitochondrion)

90. xanthine dehydrogenase
   H2O + Hypoxanthine + NAD+ → H+ + NADH + Xanthine  (cytoplasm)
   Genes: evm.model.NODE_19417_length_71271_cov_37.836945.15

Genes: evm.model.NODE_9973_length_179428_cov_24.782236.17, NSV4U007617.m.25838, NSV4U009715.m.28508, NSV4U001965.m.17597, NSV4U001510.m.16802, evm.model.NODE_14518_length_58774_cov_28.934870.6, NSV4U001249.m.16316, evm.model.NODE_1518_length_14276_cov_25.418045.3, evm.model.NODE_2175_length_118215_cov_32.986847.18, evm.model.NODE_12961_length_10621_cov_25.004896.2, evm.model.NODE_7693_length_87213_cov_27.013094.1, evm.model.NODE_2177_length_31239_cov_32.154549.6, evm.model.NODE_11475_length_219056_cov_29.175604.55, NSV4U002615.m.18645, evm.model.NODE_10050_length_19795_cov_30.279768.4, evm.model.NODE_3058_length_13163_cov_47.943249.6, NSV4U006283.m.24107, NSV4U000049.m.13887, NSV4U005778.m.23450, evm.model.NODE_7095_length_2151_cov_27.282660.1, evm.model.NODE_2080_length_84521_cov_33.951492.23, evm.model.NODE_7491_length_2276_cov_39.675308.1, evm.model.NODE_7466_length_11404_cov_35.280426.3, NSV4U003058.m.19377, NSV4U000187.m.14177, evm.model.NODE_147_length_78878_cov_27.800312.8, evm.model.NODE_9757_length_73537_cov_28.827461.7, evm.model.NODE_27540_length_154672_cov_24.370798.36, NSV4U004260.m.21224, NSV4U001918.m.17516, NSV4U001592.m.16965, NSV4U001592.m.16966, NSV4U015174.m.33547, NSV4U001726.m.17166, evm.model.NODE_1293_length_138555_cov_23.791967.26, evm.model.NODE_8291_length_32038_cov_42.895561.4, evm.model.NODE_14507_length_122425_cov_25.969965.3, NSV4U001419.m.16619, NSV4U001790.m.17276, NSV4U004047.m.20914, evm.model.NODE_147_length_78878_cov_27.800312.2, evm.model.NODE_23672_length_10764_cov_52.890095.4, evm.model.NODE_12931_length_99673_cov_24.628796.19, evm.model.NODE_7530_length_125968_cov_28.826210.15, evm.model.NODE_17816_length_40853_cov_24.565760.1, NSV4U010435.m.29246, NSV4U008738.m.27346, evm.model.NODE_4071_length_4102_cov_33.380547.1, evm.model.NODE_4932_length_33462_cov_21.923407.8, evm.model.NODE_4932_length_33462_cov_21.923407.7, evm.model.NODE_19417_length_71271_cov_37.836945.15